tetrahydrofolate biosynthesis in an organism or community that the file does not name
Subsystem of bin_005 (David-Lee86/min-com-choc), a genome-scale metabolic model of an organism or community that the file does not name. It holds 3 reactions and 4 genes.

1. 2-Amino-4-hydroxy-6-hydroxymethyl-7,8-dihydropteridine- (H2PTEROATESYNTH-RXN)
   (7,8-dihydropterin-6-yl)methyl diphosphate + 4-aminobenzoate => 7,8-dihydropteroate + diphosphate  (cytosol)

2. 7,8-dihydropteroate:L-glutamate ligase (ADP-forming) (DIHYDROFOLATESYNTH-RXN)
   L-glutamate + 7,8-dihydropteroate + ATP => H+ + 7,8-dihydrofolate monoglutamate + phosphate + ADP  (cytosol)
   Genes: (bin_005_contig13_78059_78814_-) or (bin_005_contig13_78814_79272_-) or (bin_005_contig21_79384_80709_+)

3. 5,6,7,8-Tetrahydrofolate:NADP+ oxidoreductase (DIHYDROFOLATEREDUCT-RXN)
   a 7,8-dihydrofolate + NADPH + H+ => a tetrahydrofolate + NADP+  (cytosol)
   Genes: bin_005_contig6_220691_221113_+

Genes: bin_005_contig13_78059_78814_-, bin_005_contig13_78814_79272_-, bin_005_contig21_79384_80709_+, bin_005_contig6_220691_221113_+